# Fluorobenzoate degradation - Salmonella enterica subsp. enterica serovar Typhimurium UK-1
KEGG pathway sej00364
Organism: Salmonella enterica subsp. enterica serovar Typhimurium UK-1 (Prokaryotes > Bacteria > Enterobacteria > Salmonella)
Genes are placed on KEGG's reference pathway by orthology. The organism may not use every step.
Class: Metabolism > Xenobiotics biodegradation and metabolism

Reactions:
* 5-Fluoromuconolactone => 2-Maleylacetate. 5-Fluoromuconolactone + H2O <=> 2-Maleylacetate + Hydrofluoric acid (R08120, EC 3.1.1.45). Catalysed by carboxymethylenebutenolidase: dlhH (STMUK_3952).
* 4-Fluoromuconolactone => 2-Maleylacetate. 4-Fluoromuconolactone + H2O <=> 2-Maleylacetate + Hydrofluoric acid (R08121, EC 3.1.1.45). Catalysed by carboxymethylenebutenolidase: dlhH.
